Pathway: Metabolic pathways - Candidatus Schneideria nysicola (part 1 of 3)
KEGG pathway sny01100
Organism: Candidatus Schneideria nysicola (Prokaryotes > Bacteria > Enterobacteria > Schneideria)
Projected from a reference pathway through KEGG orthologs, so not all of it need apply to this organism.
Class: Pathway map

## Fatty acid biosynthesis, elongation (module M00083, complete in this genome)
(1) Acetyl-[acyl-carrier protein] + Malonyl-[acyl-carrier protein] <=> Acetoacetyl-[acp]. Acetyl-[acyl-carrier protein] + Malonyl-[acyl-carrier protein] <=> Acetoacetyl-[acp] + CO2 + Acyl-carrier protein (R04355, EC 2.3.1.41). Catalysed by 3-oxoacyl-[acyl-carrier-protein] synthase I: fabB (KEC38_02685).
(2) Acetoacetyl-[acp] <=> (3R)-3-Hydroxybutanoyl-[acyl-carrier protein]. (3R)-3-Hydroxybutanoyl-[acyl-carrier protein] + NADP+ <=> Acetoacetyl-[acp] + NADPH + H+ (R04533, EC 1.1.1.100). Catalysed by 3-oxoacyl-[acyl-carrier protein] reductase: fabG (KEC38_00925).
(3) (3R)-3-Hydroxybutanoyl-[acyl-carrier protein] <=> But-2-enoyl-[acyl-carrier protein]. (3R)-3-Hydroxybutanoyl-[acyl-carrier protein] <=> But-2-enoyl-[acyl-carrier protein] + H2O (R04428, EC 4.2.1.59). Catalysed by 3-hydroxyacyl-[acyl-carrier protein] dehydratase / trans-2-decenoyl-[acyl-carrier protein] isomerase: fabA (KEC38_02640); 3-hydroxyacyl-[acyl-carrier-protein] dehydratase: fabZ (KEC38_02725).
(4) But-2-enoyl-[acyl-carrier protein] <=> Butyryl-[acp]. Butyryl-[acp] + NAD+ <=> But-2-enoyl-[acyl-carrier protein] + NADH + H+ (R04429, EC 1.3.1.9). Catalysed by enoyl-[acyl-carrier protein] reductase I: KEC38_02540. Alternatively: Butyryl-[acp] + NADP+ <=> But-2-enoyl-[acyl-carrier protein] + NADPH + H+ (R04430, EC 1.3.1.10). Catalysed by enoyl-[acyl-carrier protein] reductase I: KEC38_02540.
(5) Butyryl-[acp] + Malonyl-[acyl-carrier protein] <=> 3-Oxohexanoyl-[acp]. Butyryl-[acp] + Malonyl-[acyl-carrier protein] <=> 3-Oxohexanoyl-[acp] + CO2 + Acyl-carrier protein (R04952, EC 2.3.1.41). Catalysed by 3-oxoacyl-[acyl-carrier-protein] synthase I: fabB.
(6) 3-Oxohexanoyl-[acp] <=> (3R)-3-Hydroxyhexanoyl-[acyl-carrier protein]. (3R)-3-Hydroxyhexanoyl-[acyl-carrier protein] + NADP+ <=> 3-Oxohexanoyl-[acp] + NADPH + H+ (R04953, EC 1.1.1.100). Catalysed by 3-oxoacyl-[acyl-carrier protein] reductase: fabG.
(7) (3R)-3-Hydroxyhexanoyl-[acyl-carrier protein] <=> trans-Hex-2-enoyl-[acp]. (3R)-3-Hydroxyhexanoyl-[acyl-carrier protein] <=> trans-Hex-2-enoyl-[acp] + H2O (R04954, EC 4.2.1.59). Catalysed by 3-hydroxyacyl-[acyl-carrier protein] dehydratase / trans-2-decenoyl-[acyl-carrier protein] isomerase: fabA; 3-hydroxyacyl-[acyl-carrier-protein] dehydratase: fabZ.
(8) trans-Hex-2-enoyl-[acp] <=> Hexanoyl-[acp]. Hexanoyl-[acp] + NAD+ <=> trans-Hex-2-enoyl-[acp] + NADH + H+ (R04955, EC 1.3.1.9). Catalysed by enoyl-[acyl-carrier protein] reductase I: KEC38_02540. Alternatively: Hexanoyl-[acp] + NADP+ <=> trans-Hex-2-enoyl-[acp] + NADPH + H+ (R04956, EC 1.3.1.10). Catalysed by enoyl-[acyl-carrier protein] reductase I: KEC38_02540.
(9) Hexanoyl-[acp] + Malonyl-[acyl-carrier protein] <=> 3-Oxooctanoyl-[acp]. Hexanoyl-[acp] + Malonyl-[acyl-carrier protein] <=> 3-Oxooctanoyl-[acp] + CO2 + Acyl-carrier protein (R04957, EC 2.3.1.41). Catalysed by 3-oxoacyl-[acyl-carrier-protein] synthase I: fabB.
(10) 3-Oxooctanoyl-[acp] <=> (3R)-3-Hydroxyoctanoyl-[acyl-carrier protein]. (3R)-3-Hydroxyoctanoyl-[acyl-carrier protein] + NADP+ <=> 3-Oxooctanoyl-[acp] + NADPH + H+ (R04536, EC 1.1.1.100). Catalysed by 3-oxoacyl-[acyl-carrier protein] reductase: fabG.
(11) (3R)-3-Hydroxyoctanoyl-[acyl-carrier protein] <=> trans-Oct-2-enoyl-[acp]. (3R)-3-Hydroxyoctanoyl-[acyl-carrier protein] <=> trans-Oct-2-enoyl-[acp] + H2O (R04537, EC 4.2.1.59). Catalysed by 3-hydroxyacyl-[acyl-carrier protein] dehydratase / trans-2-decenoyl-[acyl-carrier protein] isomerase: fabA; 3-hydroxyacyl-[acyl-carrier-protein] dehydratase: fabZ.
(12) trans-Oct-2-enoyl-[acp] <=> Octanoyl-[acp]. Octanoyl-[acp] + NAD+ <=> trans-Oct-2-enoyl-[acp] + NADH + H+ (R04958, EC 1.3.1.9). Catalysed by enoyl-[acyl-carrier protein] reductase I: KEC38_02540. Alternatively: Octanoyl-[acp] + NADP+ <=> trans-Oct-2-enoyl-[acp] + NADPH + H+ (R04959, EC 1.3.1.10). Catalysed by enoyl-[acyl-carrier protein] reductase I: KEC38_02540.
(13) Octanoyl-[acp] + Malonyl-[acyl-carrier protein] <=> 3-Oxodecanoyl-[acp]. Octanoyl-[acp] + Malonyl-[acyl-carrier protein] <=> 3-Oxodecanoyl-[acp] + CO2 + Acyl-carrier protein (R04960, EC 2.3.1.41). Catalysed by 3-oxoacyl-[acyl-carrier-protein] synthase I: fabB.
(14) 3-Oxodecanoyl-[acp] <=> (3R)-3-Hydroxydecanoyl-[acyl-carrier protein]. (3R)-3-Hydroxydecanoyl-[acyl-carrier protein] + NADP+ <=> 3-Oxodecanoyl-[acp] + NADPH (R04534, EC 1.1.1.100). Catalysed by 3-oxoacyl-[acyl-carrier protein] reductase: fabG.
(15) (3R)-3-Hydroxydecanoyl-[acyl-carrier protein] <=> trans-Dec-2-enoyl-[acp]. (3R)-3-Hydroxydecanoyl-[acyl-carrier protein] <=> trans-Dec-2-enoyl-[acp] + H2O (R04535, EC 4.2.1.59). Catalysed by 3-hydroxyacyl-[acyl-carrier protein] dehydratase / trans-2-decenoyl-[acyl-carrier protein] isomerase: fabA; 3-hydroxyacyl-[acyl-carrier-protein] dehydratase: fabZ.
(16) trans-Dec-2-enoyl-[acp] <=> Decanoyl-[acp]. Decanoyl-[acp] + NAD+ <=> trans-Dec-2-enoyl-[acp] + NADH + H+ (R04961, EC 1.3.1.9). Catalysed by enoyl-[acyl-carrier protein] reductase I: KEC38_02540. Alternatively: Decanoyl-[acp] + NADP+ <=> trans-Dec-2-enoyl-[acp] + NADPH + H+ (R04962, EC 1.3.1.10). Catalysed by enoyl-[acyl-carrier protein] reductase I: KEC38_02540.
(17) Decanoyl-[acp] + Malonyl-[acyl-carrier protein] <=> 3-Oxododecanoyl-[acp]. Decanoyl-[acp] + Malonyl-[acyl-carrier protein] <=> 3-Oxododecanoyl-[acp] + CO2 + Acyl-carrier protein (R04963, EC 2.3.1.41). Catalysed by 3-oxoacyl-[acyl-carrier-protein] synthase I: fabB.
(18) 3-Oxododecanoyl-[acp] <=> (3R)-3-Hydroxydodecanoyl-[acyl-carrier protein]. (3R)-3-Hydroxydodecanoyl-[acyl-carrier protein] + NADP+ <=> 3-Oxododecanoyl-[acp] + NADPH + H+ (R04964, EC 1.1.1.100). Catalysed by 3-oxoacyl-[acyl-carrier protein] reductase: fabG.
(19) (3R)-3-Hydroxydodecanoyl-[acyl-carrier protein] <=> trans-Dodec-2-enoyl-[acp]. (3R)-3-Hydroxydodecanoyl-[acyl-carrier protein] <=> trans-Dodec-2-enoyl-[acp] + H2O (R04965, EC 4.2.1.59). Catalysed by 3-hydroxyacyl-[acyl-carrier protein] dehydratase / trans-2-decenoyl-[acyl-carrier protein] isomerase: fabA; 3-hydroxyacyl-[acyl-carrier-protein] dehydratase: fabZ.
(20) trans-Dodec-2-enoyl-[acp] <=> Dodecanoyl-[acyl-carrier protein]. Dodecanoyl-[acyl-carrier protein] + NAD+ <=> trans-Dodec-2-enoyl-[acp] + NADH + H+ (R04724, EC 1.3.1.9). Catalysed by enoyl-[acyl-carrier protein] reductase I: KEC38_02540. Alternatively: Dodecanoyl-[acyl-carrier protein] + NADP+ <=> trans-Dodec-2-enoyl-[acp] + NADPH + H+ (R04725, EC 1.3.1.10). Catalysed by enoyl-[acyl-carrier protein] reductase I: KEC38_02540.
(21) Dodecanoyl-[acyl-carrier protein] + Malonyl-[acyl-carrier protein] <=> 3-Oxotetradecanoyl-[acp]. Dodecanoyl-[acyl-carrier protein] + Malonyl-[acyl-carrier protein] <=> 3-Oxotetradecanoyl-[acp] + CO2 + Acyl-carrier protein (R04726, EC 2.3.1.41). Catalysed by 3-oxoacyl-[acyl-carrier-protein] synthase I: fabB.
(22) 3-Oxotetradecanoyl-[acp] <=> (3R)-3-Hydroxytetradecanoyl-[acyl-carrier protein]. (3R)-3-Hydroxytetradecanoyl-[acyl-carrier protein] + NADP+ <=> 3-Oxotetradecanoyl-[acp] + NADPH + H+ (R04566, EC 1.1.1.100). Catalysed by 3-oxoacyl-[acyl-carrier protein] reductase: fabG.
(23) (3R)-3-Hydroxytetradecanoyl-[acyl-carrier protein] <=> trans-Tetradec-2-enoyl-[acp]. (3R)-3-Hydroxytetradecanoyl-[acyl-carrier protein] <=> trans-Tetradec-2-enoyl-[acp] + H2O (R04568, EC 4.2.1.59). Catalysed by 3-hydroxyacyl-[acyl-carrier protein] dehydratase / trans-2-decenoyl-[acyl-carrier protein] isomerase: fabA; 3-hydroxyacyl-[acyl-carrier-protein] dehydratase: fabZ.
(24) trans-Tetradec-2-enoyl-[acp] <=> Tetradecanoyl-[acp]. Tetradecanoyl-[acp] + NAD+ <=> trans-Tetradec-2-enoyl-[acp] + NADH + H+ (R04966, EC 1.3.1.9). Catalysed by enoyl-[acyl-carrier protein] reductase I: KEC38_02540. Alternatively: Tetradecanoyl-[acp] + NADP+ <=> trans-Tetradec-2-enoyl-[acp] + NADPH + H+ (R04967, EC 1.3.1.10). Catalysed by enoyl-[acyl-carrier protein] reductase I: KEC38_02540.
(25) Tetradecanoyl-[acp] + Malonyl-[acyl-carrier protein] <=> 3-Oxohexadecanoyl-[acp]. Tetradecanoyl-[acp] + Malonyl-[acyl-carrier protein] <=> 3-Oxohexadecanoyl-[acp] + CO2 + Acyl-carrier protein (R04968, EC 2.3.1.41). Catalysed by 3-oxoacyl-[acyl-carrier-protein] synthase I: fabB.
(26) 3-Oxohexadecanoyl-[acp] <=> (3R)-3-Hydroxypalmitoyl-[acyl-carrier protein]. (3R)-3-Hydroxypalmitoyl-[acyl-carrier protein] + NADP+ <=> 3-Oxohexadecanoyl-[acp] + NADPH + H+ (R04543, EC 1.1.1.100). Catalysed by 3-oxoacyl-[acyl-carrier protein] reductase: fabG.
(27) (3R)-3-Hydroxypalmitoyl-[acyl-carrier protein] <=> trans-Hexadec-2-enoyl-[acp]. (3R)-3-Hydroxypalmitoyl-[acyl-carrier protein] <=> trans-Hexadec-2-enoyl-[acp] + H2O (R04544, EC 4.2.1.59). Catalysed by 3-hydroxyacyl-[acyl-carrier protein] dehydratase / trans-2-decenoyl-[acyl-carrier protein] isomerase: fabA; 3-hydroxyacyl-[acyl-carrier-protein] dehydratase: fabZ.
(28) trans-Hexadec-2-enoyl-[acp] <=> Hexadecanoyl-[acp]. Hexadecanoyl-[acp] + NAD+ <=> trans-Hexadec-2-enoyl-[acp] + NADH + H+ (R04969, EC 1.3.1.9). Catalysed by enoyl-[acyl-carrier protein] reductase I: KEC38_02540. Alternatively: Hexadecanoyl-[acp] + NADP+ <=> trans-Hexadec-2-enoyl-[acp] + NADPH + H+ (R04970, EC 1.3.1.10). Catalysed by enoyl-[acyl-carrier protein] reductase I: KEC38_02540.

## Pentose phosphate pathway (Pentose phosphate cycle) (module M00004, complete in this genome)
(1) beta-D-Glucose 6-phosphate <=> D-Glucono-1,5-lactone 6-phosphate. beta-D-Glucose 6-phosphate + NADP+ <=> D-Glucono-1,5-lactone 6-phosphate + NADPH + H+ (R02736, EC 1.1.1.363, 1.1.1.49). Catalysed by glucose-6-phosphate 1-dehydrogenase: zwf (KEC38_01255). Alternatively: beta-D-Glucose 6-phosphate + NAD+ <=> D-Glucono-1,5-lactone 6-phosphate + NADH + H+ (R10907, EC 1.1.1.363). Catalysed by glucose-6-phosphate 1-dehydrogenase: zwf.
(2) D-Glucono-1,5-lactone 6-phosphate <=> 6-Phospho-D-gluconate. D-Glucono-1,5-lactone 6-phosphate + H2O <=> 6-Phospho-D-gluconate (R02035, EC 3.1.1.31). Catalysed by 6-phosphogluconolactonase: pgl (KEC38_00385).
(3) 6-Phospho-D-gluconate <=> D-Ribulose 5-phosphate. 6-Phospho-D-gluconate + NADP+ <=> D-Ribulose 5-phosphate + CO2 + NADPH + H+ (R01528, EC 1.1.1.44). Catalysed by 6-phosphogluconate dehydrogenase: gndA (KEC38_00005). Alternatively: 6-Phospho-D-gluconate + NAD+ <=> D-Ribulose 5-phosphate + CO2 + NADH + H+ (R10221, EC 1.1.1.343). Catalysed by 6-phosphogluconate dehydrogenase: gndA.
(4) D-Ribulose 5-phosphate <=> D-Xylulose 5-phosphate (R01529, EC 5.1.3.1). Catalysed by ribulose-phosphate 3-epimerase: rpe (KEC38_00520).
(5) From the product of step 3: D-Ribulose 5-phosphate <=> D-Ribose 5-phosphate. D-Ribose 5-phosphate <=> D-Ribulose 5-phosphate (R01056, EC 5.3.1.6). Catalysed by ribose 5-phosphate isomerase A: rpiA (KEC38_01925).
(6) D-Ribose 5-phosphate + D-Xylulose 5-phosphate <=> Sedoheptulose 7-phosphate + D-Glyceraldehyde 3-phosphate. Sedoheptulose 7-phosphate + D-Glyceraldehyde 3-phosphate <=> D-Ribose 5-phosphate + D-Xylulose 5-phosphate (R01641, EC 2.2.1.1). Catalysed by transketolase: tkt (KEC38_01100).
(7) Sedoheptulose 7-phosphate + D-Glyceraldehyde 3-phosphate <=> D-Erythrose 4-phosphate + D-Fructose 6-phosphate (R08575, EC 2.2.1.2). Catalysed by transaldolase: tal (KEC38_01095).
(8) D-Erythrose 4-phosphate + D-Xylulose 5-phosphate <=> D-Fructose 6-phosphate + D-Glyceraldehyde 3-phosphate. D-Fructose 6-phosphate + D-Glyceraldehyde 3-phosphate <=> D-Erythrose 4-phosphate + D-Xylulose 5-phosphate (R01067, EC 2.2.1.1). Catalysed by transketolase: tkt.
(9) D-Fructose 6-phosphate <=> alpha-D-Glucose 6-phosphate. alpha-D-Glucose 6-phosphate <=> D-Fructose 6-phosphate (R13199, EC 5.3.1.9). Catalysed by glucose-6-phosphate isomerase: pgi (KEC38_01090).
(10) alpha-D-Glucose 6-phosphate <=> beta-D-Glucose 6-phosphate (R02739, EC 5.3.1.9). Catalysed by glucose-6-phosphate isomerase: pgi.

## Deoxyribonucleotide biosynthesis, ADP/GDP/CDP/UDP => dATP/dGTP/dCTP/dUTP (module M00053, complete in this genome)
(1) ADP <=> dADP. dADP + Thioredoxin disulfide + H2O <=> Thioredoxin + ADP (R02017, EC 1.17.4.1). Catalysed by ribonucleoside-diphosphate reductase alpha chain: nrdA (KEC38_01320); ribonucleoside-diphosphate reductase beta chain: nrdB (KEC38_01325).
(2) dADP <=> dATP. ATP + dADP <=> ADP + dATP (R01137, EC 2.7.4.6). Catalysed by nucleoside-diphosphate kinase: ndk (KEC38_02660).
(3) New starting compound: GDP <=> dGDP. dGDP + Thioredoxin disulfide + H2O <=> GDP + Thioredoxin (R02019, EC 1.17.4.1). Catalysed by ribonucleoside-diphosphate reductase alpha chain: nrdA; ribonucleoside-diphosphate reductase beta chain: nrdB.
(4) dGDP <=> dGTP. ATP + dGDP <=> ADP + dGTP (R01857, EC 2.7.4.6). Catalysed by nucleoside-diphosphate kinase: ndk.
(5) New starting compound: CDP <=> dCDP. dCDP + Thioredoxin disulfide + H2O <=> Thioredoxin + CDP (R02024, EC 1.17.4.1). Catalysed by ribonucleoside-diphosphate reductase alpha chain: nrdA; ribonucleoside-diphosphate reductase beta chain: nrdB.
(6) dCDP <=> dCTP. ATP + dCDP <=> ADP + dCTP (R02326, EC 2.7.4.6). Catalysed by nucleoside-diphosphate kinase: ndk.
(7) New starting compound: UDP <=> dUDP. dUDP + Thioredoxin disulfide + H2O <=> Thioredoxin + UDP (R02018, EC 1.17.4.1). Catalysed by ribonucleoside-diphosphate reductase alpha chain: nrdA; ribonucleoside-diphosphate reductase beta chain: nrdB.
(8) dUDP <=> dUTP. ATP + dUDP <=> ADP + dUTP (R02331, EC 2.7.4.6). Catalysed by nucleoside-diphosphate kinase: ndk.

## Shikimate pathway, phosphoenolpyruvate + erythrose-4P => chorismate (module M00022, complete in this genome)
(1) Phosphoenolpyruvate + D-Erythrose 4-phosphate <=> 2-Dehydro-3-deoxy-D-arabino-heptonate 7-phosphate. Phosphoenolpyruvate + D-Erythrose 4-phosphate + H2O <=> 2-Dehydro-3-deoxy-D-arabino-heptonate 7-phosphate + Orthophosphate (R01826, EC 2.5.1.54). Catalysed by 3-deoxy-7-phosphoheptulonate synthase: KEC38_00050.
(2) 2-Dehydro-3-deoxy-D-arabino-heptonate 7-phosphate <=> 3-Dehydroquinate. 2-Dehydro-3-deoxy-D-arabino-heptonate 7-phosphate <=> 3-Dehydroquinate + Orthophosphate (R03083, EC 4.2.3.4). Catalysed by 3-dehydroquinate synthase: aroB (KEC38_00525).
(3) 3-Dehydroquinate <=> 3-Dehydroshikimate. 3-Dehydroquinate <=> 3-Dehydroshikimate + H2O (R03084, EC 4.2.1.10). Catalysed by 3-dehydroquinate dehydratase II: aroQ (KEC38_00790).
(4) 3-Dehydroshikimate <=> Shikimate. Shikimate + NADP+ <=> 3-Dehydroshikimate + NADPH + H+ (R02413, EC 1.1.1.25). Catalysed by shikimate dehydrogenase: aroE (KEC38_01340).
(5) Shikimate <=> Shikimate 3-phosphate. ATP + Shikimate <=> ADP + Shikimate 3-phosphate (R02412, EC 2.7.1.71). Catalysed by shikimate kinase: aroK (KEC38_00530).
(6) Shikimate 3-phosphate <=> 5-O-(1-Carboxyvinyl)-3-phosphoshikimate. Phosphoenolpyruvate + Shikimate 3-phosphate <=> Orthophosphate + 5-O-(1-Carboxyvinyl)-3-phosphoshikimate (R03460, EC 2.5.1.19). Catalysed by 3-phosphoshikimate 1-carboxyvinyltransferase: aroA (KEC38_02125).
(7) 5-O-(1-Carboxyvinyl)-3-phosphoshikimate <=> Chorismate. 5-O-(1-Carboxyvinyl)-3-phosphoshikimate <=> Chorismate + Orthophosphate (R01714, EC 4.2.3.5). Catalysed by chorismate synthase: aroC (KEC38_02770).

## UDP-MurNAc biosynthesis, Fru-6P => UDP-MurNAc (module M00995, complete in this genome)
(1) D-Fructose 6-phosphate <=> D-Glucosamine 6-phosphate. L-Glutamine + D-Fructose 6-phosphate <=> L-Glutamate + D-Glucosamine 6-phosphate (R00768, EC 2.6.1.16). Catalysed by glutamine---fructose-6-phosphate transaminase (isomerizing): glmS (KEC38_01455).
(2) D-Glucosamine 6-phosphate <=> alpha-D-Glucosamine 1-phosphate. alpha-D-Glucosamine 1-phosphate <=> D-Glucosamine 6-phosphate (R02060, EC 5.4.2.10). Catalysed by phosphoglucosamine mutase: glmM (KEC38_02315).
(3) alpha-D-Glucosamine 1-phosphate <=> N-Acetyl-alpha-D-glucosamine 1-phosphate. Acetyl-CoA + alpha-D-Glucosamine 1-phosphate <=> CoA + N-Acetyl-alpha-D-glucosamine 1-phosphate (R05332, EC 2.3.1.157). Catalysed by bifunctional UDP-N-acetylglucosamine pyrophosphorylase / glucosamine-1-phosphate N-acetyltransferase: glmU (KEC38_01450).
(4) N-Acetyl-alpha-D-glucosamine 1-phosphate <=> UDP-N-acetyl-alpha-D-glucosamine. UTP + N-Acetyl-alpha-D-glucosamine 1-phosphate <=> Diphosphate + UDP-N-acetyl-alpha-D-glucosamine (R00416, EC 2.7.7.23). Catalysed by bifunctional UDP-N-acetylglucosamine pyrophosphorylase / glucosamine-1-phosphate N-acetyltransferase: glmU.
(5) UDP-N-acetyl-alpha-D-glucosamine <=> UDP-N-acetyl-3-(1-carboxyvinyl)-D-glucosamine. Phosphoenolpyruvate + UDP-N-acetyl-alpha-D-glucosamine <=> UDP-N-acetyl-3-(1-carboxyvinyl)-D-glucosamine + Orthophosphate (R00660, EC 2.5.1.7). Catalysed by UDP-N-acetylglucosamine 1-carboxyvinyltransferase: murA (KEC38_02215).
(6) UDP-N-acetyl-3-(1-carboxyvinyl)-D-glucosamine <=> UDP-N-acetylmuramate. UDP-N-acetylmuramate + NAD+ <=> UDP-N-acetyl-3-(1-carboxyvinyl)-D-glucosamine + NADH + H+ (R03191, EC 1.3.1.98). Catalysed by UDP-N-acetylmuramate dehydrogenase: murB (KEC38_02630). Alternatively: UDP-N-acetylmuramate + NADP+ <=> UDP-N-acetyl-3-(1-carboxyvinyl)-D-glucosamine + NADPH + H+ (R03192, EC 1.3.1.98). Catalysed by UDP-N-acetylmuramate dehydrogenase: murB.

## Glycolysis, core module involving three-carbon compounds (module M00002, complete in this genome)
(1) Glycerone phosphate <=> D-Glyceraldehyde 3-phosphate. D-Glyceraldehyde 3-phosphate <=> Glycerone phosphate (R01015, EC 5.3.1.1). Catalysed by triosephosphate isomerase (TIM): tpiA (KEC38_01920).
(2) D-Glyceraldehyde 3-phosphate <=> 3-Phospho-D-glyceroyl phosphate. D-Glyceraldehyde 3-phosphate + Orthophosphate + NAD+ <=> 3-Phospho-D-glyceroyl phosphate + NADH + H+ (R01061, EC 1.2.1.12). Catalysed by glyceraldehyde 3-phosphate dehydrogenase (phosphorylating): gap (KEC38_00275).
(3) 3-Phospho-D-glyceroyl phosphate <=> 3-Phospho-D-glycerate. ATP + 3-Phospho-D-glycerate <=> ADP + 3-Phospho-D-glyceroyl phosphate (R01512, EC 2.7.2.3). Catalysed by phosphoglycerate kinase: KEC38_00070.
(4) 3-Phospho-D-glycerate <=> 2-Phospho-D-glycerate. 2-Phospho-D-glycerate <=> 3-Phospho-D-glycerate (R01518, EC 5.4.2.11). Catalysed by 2,3-bisphosphoglycerate-dependent phosphoglycerate mutase: gpmA (KEC38_02865).
(5) 2-Phospho-D-glycerate <=> Phosphoenolpyruvate. 2-Phospho-D-glycerate <=> Phosphoenolpyruvate + H2O (R00658, EC 4.2.1.11). Catalysed by enolase 1/2/3: eno (KEC38_01565).
(6) Phosphoenolpyruvate <=> Pyruvate. ATP + Pyruvate <=> ADP + Phosphoenolpyruvate (R00200, EC 2.7.1.40). Catalysed by pyruvate kinase: pyk (KEC38_01515).

## Threonine biosynthesis, aspartate => homoserine => threonine (module M00018, complete in this genome)
(1) L-Aspartate <=> 4-Phospho-L-aspartate. ATP + L-Aspartate <=> ADP + 4-Phospho-L-aspartate (R00480, EC 2.7.2.4). Catalysed by bifunctional aspartokinase / homoserine dehydrogenase 1: thrA (KEC38_00945).
(2) 4-Phospho-L-aspartate <=> L-Aspartate 4-semialdehyde. L-Aspartate 4-semialdehyde + Orthophosphate + NADP+ <=> 4-Phospho-L-aspartate + NADPH + H+ (R02291, EC 1.2.1.11). Catalysed by aspartate-semialdehyde dehydrogenase: asd (KEC38_01085).
(3) L-Aspartate 4-semialdehyde <=> L-Homoserine. L-Homoserine + NAD+ <=> L-Aspartate 4-semialdehyde + NADH + H+ (R01773, EC 1.1.1.3). Catalysed by bifunctional aspartokinase / homoserine dehydrogenase 1: thrA. Alternatively: L-Homoserine + NADP+ <=> L-Aspartate 4-semialdehyde + NADPH + H+ (R01775, EC 1.1.1.3). Catalysed by bifunctional aspartokinase / homoserine dehydrogenase 1: thrA.
(4) L-Homoserine <=> O-Phospho-L-homoserine. ATP + L-Homoserine <=> ADP + O-Phospho-L-homoserine (R01771, EC 2.7.1.39). Catalysed by homoserine kinase: thrB (KEC38_00950).
(5) O-Phospho-L-homoserine <=> L-Threonine. O-Phospho-L-homoserine + H2O <=> L-Threonine + Orthophosphate (R01466, EC 4.2.3.1). Catalysed by threonine synthase: thrC (KEC38_00955).

## Pyrimidine ribonucleotide biosynthesis, UMP => UDP/UTP,CDP/CTP (module M00052, complete in this genome)
(1) UMP <=> UDP. ATP + UMP <=> ADP + UDP (R00158, EC 2.7.4.22). Catalysed by uridylate kinase: pyrH (KEC38_01650).
(2) UDP <=> UTP. ATP + UDP <=> ADP + UTP (R00156, EC 2.7.4.6). Catalysed by nucleoside-diphosphate kinase: ndk.
(3) UTP <=> CTP. ATP + UTP + Ammonia <=> ADP + Orthophosphate + CTP (R00571, EC 6.3.4.2). Catalysed by CTP synthase: KEC38_01570. Alternatively: ATP + UTP + L-Glutamine + H2O <=> ADP + Orthophosphate + CTP + L-Glutamate (R00573, EC 6.3.4.2). Catalysed by CTP synthase: KEC38_01570.
(4) CTP <=> CDP. ATP + CDP <=> ADP + CTP (R00570, EC 2.7.4.6). Catalysed by nucleoside-diphosphate kinase: ndk.

## NAD biosynthesis, aspartate => quinolinate => NAD (module M00115, complete in this genome)
(1) L-Aspartate <=> Iminoaspartate. L-Aspartate + Oxygen <=> Iminoaspartate + Hydrogen peroxide (R00481, EC 1.4.3.16). Catalysed by L-aspartate oxidase: nadB (KEC38_02000).
(2) Iminoaspartate <=> Quinolinate. Quinolinate + 2 H2O + Orthophosphate <=> Iminoaspartate + Glycerone phosphate (R04292, EC 2.5.1.72). Catalysed by quinolinate synthase: nadA (KEC38_02860).
(3) Quinolinate <=> Nicotinate D-ribonucleotide. Nicotinate D-ribonucleotide + Diphosphate + CO2 <=> Quinolinate + 5-Phospho-alpha-D-ribose 1-diphosphate (R03348, EC 2.4.2.19). Catalysed by nicotinate-nucleotide pyrophosphorylase (carboxylating): nadC (KEC38_00635).
(4) Nicotinate D-ribonucleotide <=> Deamino-NAD+. ATP + Nicotinate D-ribonucleotide <=> Diphosphate + Deamino-NAD+ (R03005, EC 2.7.7.18). Catalysed by nicotinate-nucleotide adenylyltransferase: nadD (KEC38_01960).
(5) Deamino-NAD+ <=> NAD+. ATP + Deamino-NAD+ + Ammonia <=> AMP + Diphosphate + NAD+ (R00189, EC 6.3.1.5). Catalysed by NAD+ synthase: nadE (KEC38_00940).

## Adenine ribonucleotide biosynthesis, IMP => ADP,ATP (module M00049, complete in this genome)
(1) IMP <=> N6-(1,2-Dicarboxyethyl)-AMP. GTP + IMP + L-Aspartate <=> GDP + Orthophosphate + N6-(1,2-Dicarboxyethyl)-AMP (R01135, EC 6.3.4.4). Catalysed by adenylosuccinate synthase: KEC38_00770.
(2) N6-(1,2-Dicarboxyethyl)-AMP <=> AMP. N6-(1,2-Dicarboxyethyl)-AMP <=> Fumarate + AMP (R01083, EC 4.3.2.2). Catalysed by adenylosuccinate lyase: purB (KEC38_01020).
(3) AMP <=> ADP. ATP + AMP <=> 2 ADP (R00127, EC 2.7.4.3). Catalysed by adenylate kinase: adk (KEC38_01485).
(4) ADP <=> ATP. ATP + NDP <=> ADP + Nucleoside triphosphate (R00331, EC 2.7.4.6). Catalysed by nucleoside-diphosphate kinase: ndk.

## Fatty acid biosynthesis, initiation (module M00082, complete in this genome)
(1) Acetyl-CoA <=> Malonyl-CoA. ATP + Acetyl-CoA + HCO3- <=> ADP + Orthophosphate + Malonyl-CoA (R00742, EC 6.4.1.2). Catalysed by acetyl-CoA carboxylase, biotin carboxylase subunit: accC (KEC38_00780); acetyl-CoA carboxylase carboxyl transferase subunit alpha: accA (KEC38_02705); acetyl-CoA carboxylase carboxyl transferase subunit beta: accD (KEC38_00400); acetyl-CoA carboxylase biotin carboxyl carrier protein: accB (KEC38_00785).
(2) Malonyl-CoA <=> Malonyl-[acyl-carrier protein]. Malonyl-CoA + Acyl-carrier protein <=> CoA + Malonyl-[acyl-carrier protein] (R01626, EC 2.3.1.39). Catalysed by [acyl-carrier-protein] S-malonyltransferase: fabD (KEC38_00920).
(3) From the substrate of step 1: Acetyl-CoA <=> Acetyl-[acyl-carrier protein]. Reaction R01624. No gene is listed for this step.
(4) Acetyl-[acyl-carrier protein] + Malonyl-[acyl-carrier protein] <=> Acetoacetyl-[acp]. Reaction R04355 (fabB), as in step 1 of module M00083.
Alternative to steps 3-4: Acetyl-CoA + Malonyl-[acyl-carrier protein] <=> Acetoacetyl-[acp]. Acetyl-CoA + Malonyl-[acyl-carrier protein] <=> Acetoacetyl-[acp] + CoA + CO2 (R10707, EC 2.3.1.180). Catalysed by 3-oxoacyl-[acyl-carrier-protein] synthase III: KEC38_00915.

## Lipoic acid biosynthesis, plants and bacteria, octanoyl-ACP => dihydrolipoyl-E2/H (module M00881, complete in this genome)
(1) Octanoyl-[acp] <=> [Lipoyl-carrier protein E2]-N6-octanoyl-L-lysine. Octanoyl-[acp] + Lipoyl-carrier protein E2 <=> [Lipoyl-carrier protein E2]-N6-octanoyl-L-lysine + Acyl-carrier protein (R12427, EC 2.3.1.181). Catalysed by lipoyl(octanoyl) transferase: lipB (KEC38_02670).
(2) [Lipoyl-carrier protein E2]-N6-octanoyl-L-lysine <=> Enzyme N6-(dihydrolipoyl)lysine. [Lipoyl-carrier protein E2]-N6-octanoyl-L-lysine + [Fe-S] cluster scaffold protein carrying a [4Fe-4S]2+ cluster + 2 S-Adenosyl-L-methionine + 2 Reduced [2Fe-2S] ferredoxin + 8 H+ <=> Enzyme N6-(dihydrolipoyl)lysine + [Fe-S] cluster scaffold protein + 2 Hydrogen sulfide + 4 Fe2+ + 2 L-Methionine + 2 5'-Deoxyadenosine + 2 Oxidized [2Fe-2S] ferredoxin (R12423, EC 2.8.1.8). Catalysed by lipoyl synthase: lipA (KEC38_02675).
(3) From the substrate of step 1: Octanoyl-[acp] <=> [Glycine cleavage system H]-N6-octanoyl-L-lysine. Octanoyl-[acp] + Glycine cleavage system H <=> [Glycine cleavage system H]-N6-octanoyl-L-lysine + Acyl-carrier protein (R12428, EC 2.3.1.181). Catalysed by lipoyl(octanoyl) transferase: lipB.
(4) [Glycine cleavage system H]-N6-octanoyl-L-lysine <=> Dihydrolipoylprotein. [Glycine cleavage system H]-N6-octanoyl-L-lysine + [Fe-S] cluster scaffold protein carrying a [4Fe-4S]2+ cluster + 2 S-Adenosyl-L-methionine + 2 Reduced [2Fe-2S] ferredoxin + 8 H+ <=> Dihydrolipoylprotein + [Fe-S] cluster scaffold protein + 2 Hydrogen sulfide + 4 Fe2+ + 2 L-Methionine + 2 5'-Deoxyadenosine + 2 Oxidized [2Fe-2S] ferredoxin (R12424, EC 2.8.1.8). Catalysed by lipoyl synthase: lipA.

## Phosphatidylethanolamine (PE) biosynthesis, PA => PS => PE (module M00093, complete in this genome)
(1) Phosphatidate <=> CDP-diacylglycerol. CTP + Phosphatidate <=> Diphosphate + CDP-diacylglycerol (R01799, EC 2.7.7.41). Catalysed by phosphatidate cytidylyltransferase: KEC38_02750.
(2) CDP-diacylglycerol <=> Phosphatidylserine. CDP-diacylglycerol + L-Serine <=> CMP + Phosphatidylserine (R01800, EC 2.7.8.8). Catalysed by CDP-diacylglycerol---serine O-phosphatidyltransferase: pssA (KEC38_01940).
(3) Phosphatidylserine <=> Phosphatidylethanolamine. Phosphatidylserine <=> Phosphatidylethanolamine + CO2 (R02055, EC 4.1.1.65). Catalysed by phosphatidylserine decarboxylase: psd (KEC38_01730).

## Tetrahydrofolate biosynthesis, GTP => THF (module M00126, partly present)
(1) GTP <=> Formamidopyrimidine nucleoside triphosphate. GTP + H2O <=> Formamidopyrimidine nucleoside triphosphate (R00428, EC 3.5.4.16). Catalysed by GTP cyclohydrolase IA: folE (KEC38_00255).
(2) Formamidopyrimidine nucleoside triphosphate <=> 2,5-Diaminopyrimidine nucleoside triphosphate. Formamidopyrimidine nucleoside triphosphate + H2O <=> 2,5-Diaminopyrimidine nucleoside triphosphate + Formate (R05046, EC 3.5.4.16). Catalysed by GTP cyclohydrolase IA: folE.
(3) 2,5-Diaminopyrimidine nucleoside triphosphate <=> 2,5-Diamino-6-(5'-triphosphoryl-3',4'-trihydroxy-2'-oxopentyl)-amino-4-oxopyrimidine (R05048, EC 3.5.4.16). Catalysed by GTP cyclohydrolase IA: folE.
(4) 2,5-Diamino-6-(5'-triphosphoryl-3',4'-trihydroxy-2'-oxopentyl)-amino-4-oxopyrimidine <=> 7,8-Dihydroneopterin 3'-triphosphate. 7,8-Dihydroneopterin 3'-triphosphate + H2O <=> 2,5-Diamino-6-(5'-triphosphoryl-3',4'-trihydroxy-2'-oxopentyl)-amino-4-oxopyrimidine (R04639, EC 3.5.4.16). Catalysed by GTP cyclohydrolase IA: folE.
(5) 7,8-Dihydroneopterin 3'-triphosphate <=> Dihydroneopterin phosphate. Reaction R04638. No gene is listed for this step.
(6) Dihydroneopterin phosphate <=> 7,8-Dihydroneopterin. Reaction R04621. No gene is listed for this step.
(7) 7,8-Dihydroneopterin <=> 6-(Hydroxymethyl)-7,8-dihydropterin. 7,8-Dihydroneopterin <=> Glycolaldehyde + 6-(Hydroxymethyl)-7,8-dihydropterin (R03504, EC 4.1.2.25). Catalysed by 7,8-dihydroneopterin aldolase/epimerase/oxygenase: KEC38_00615.
(8) 6-(Hydroxymethyl)-7,8-dihydropterin <=> 6-Hydroxymethyl-7,8-dihydropterin diphosphate. ATP + 6-(Hydroxymethyl)-7,8-dihydropterin <=> AMP + 6-Hydroxymethyl-7,8-dihydropterin diphosphate (R03503, EC 2.7.6.3). Catalysed by 2-amino-4-hydroxy-6-hydroxymethyldihydropteridine diphosphokinase: folK (KEC38_00880).
(9) From the product of step 7: 6-(Hydroxymethyl)-7,8-dihydropterin <=> Dihydropteroate. 6-(Hydroxymethyl)-7,8-dihydropterin + 4-Aminobenzoate <=> Dihydropteroate + H2O (R03066, EC 2.5.1.15). Catalysed by dihydropteroate synthase: folP (KEC38_02310).
(10) From the product of step 8: 6-Hydroxymethyl-7,8-dihydropterin diphosphate <=> Dihydropteroate. 6-Hydroxymethyl-7,8-dihydropterin diphosphate + 4-Aminobenzoate <=> Diphosphate + Dihydropteroate (R03067, EC 2.5.1.15). Catalysed by dihydropteroate synthase: folP.
(11) Dihydropteroate <=> Dihydrofolate. ATP + Dihydropteroate + L-Glutamate <=> ADP + Orthophosphate + Dihydrofolate (R02237, EC 6.3.2.12, 6.3.2.17). Catalysed by dihydrofolate synthase / folylpolyglutamate synthase: folC (KEC38_00405).
